Pathway: Biosynthesis of secondary metabolites - Magnolia sinica (part 6 of 6)
KEGG pathway msin01110
Organism: Magnolia sinica (Eukaryotes > Plants > other Core angiosperms > Magnolia family)
The steps and any description are KEGG's general ones. This genome's genes are matched to them by orthology.

## Further reactions
* AMP <=> ADP. ATP + AMP <=> 2 ADP (R00127, EC 2.7.4.3). Catalysed by adenylate kinase: 131216917, 131216976, 131230225, 131236767, 131236930, 131243052; adenylate kinase: 131231934.
* AMP <=> IMP. AMP + H2O <=> IMP + Ammonia (R00181, EC 3.5.4.6). Catalysed by AMP deaminase: 131222723, 131242816, 131253335.
* IMP <=> 1-(5'-Phosphoribosyl)-5-formamido-4-imidazolecarboxamide. IMP + H2O <=> 1-(5'-Phosphoribosyl)-5-formamido-4-imidazolecarboxamide (R01127, EC 3.5.4.10). Catalysed by phosphoribosylaminoimidazolecarboxamide formyltransferase / IMP cyclohydrolase: 131253193.
* IMP <=> Xanthosine 5'-phosphate. IMP + NAD+ + H2O <=> Xanthosine 5'-phosphate + NADH + H+ (R01130, EC 1.1.1.205). Catalysed by IMP dehydrogenase: 131241301.
* Xanthosine 5'-phosphate <=> Xanthine. Xanthosine 5'-phosphate + Diphosphate <=> Xanthine + 5-Phospho-alpha-D-ribose 1-diphosphate (R02142, EC 2.4.2.8). Catalysed by hypoxanthine phosphoribosyltransferase: 131223449, 131224203.
* Xanthosine 5'-phosphate <=> Xanthosine. Xanthosine 5'-phosphate + H2O <=> Xanthosine + Orthophosphate (R02719, EC 3.1.3.5). Catalysed by 5'/3'-nucleotidase: 131218193, 131222617, 131222778.
* L-Asparagine <=> L-Aspartate. L-Asparagine + H2O <=> L-Aspartate + Ammonia (R00485, EC 3.5.1.1). Catalysed by L-asparaginase / beta-aspartyl-peptidase: 131228504, 131228988, 131229279.
* Sulfate <=> Adenylyl sulfate. ATP + Sulfate <=> Diphosphate + Adenylyl sulfate (R00529, EC 2.7.7.4). Catalysed by 3'-phosphoadenosine 5'-phosphosulfate synthase: 131232506, 131243451, 131248908.
* L-Asparagine <=> L-Aspartate. ATP + L-Aspartate + L-Glutamine + H2O <=> AMP + Diphosphate + L-Asparagine + L-Glutamate (R00578, EC 6.3.5.4). Catalysed by asparagine synthase (glutamine-hydrolysing): 131223616, 131233266, 131242267.
* N-Acetylornithine <=> L-Ornithine. N-Acetylornithine + H2O <=> Acetate + L-Ornithine (R00669, EC 3.5.1.14, 3.5.1.16). Catalysed by acetylornithine deacetylase: 131248181; aminoacylase: 131219346, 131242509.
* (S)-Lactate <=> Pyruvate. (S)-Lactate + NAD+ <=> Pyruvate + NADH + H+ (R00703, EC 1.1.1.27). Catalysed by L-lactate dehydrogenase: 131232994, 131236982, 131248320.
* Ethanol <=> Acetaldehyde. Ethanol + NADP+ <=> Acetaldehyde + NADPH + H+ (R00746, EC 1.1.1.2). Catalysed by alcohol dehydrogenase (NADP+): 131236911, 131243833.
* Ethanol <=> Acetaldehyde. Ethanol + NAD+ <=> Acetaldehyde + NADH + H+ (R00754, EC 1.1.1.1). Catalysed by alcohol dehydrogenase: 131236802, 131248636; S-(hydroxymethyl)glutathione dehydrogenase / alcohol dehydrogenase: 131232840, 131232841, 131232842, 131234348, 131242341, 131242342, 131245764; alcohol dehydrogenase class-P: 131218297, 131236524, 131240703, 131240704, 131240811.
* 5-Phosphoribosylamine <=> 5-Phospho-alpha-D-ribose 1-diphosphate. 5-Phosphoribosylamine + Diphosphate + L-Glutamate <=> L-Glutamine + 5-Phospho-alpha-D-ribose 1-diphosphate + H2O (R01072, EC 2.4.2.14). Catalysed by amidophosphoribosyltransferase: 131250838, 131250839.
* L-Leucine <=> 4-Methyl-2-oxopentanoate. L-Leucine + 2-Oxoglutarate <=> 4-Methyl-2-oxopentanoate + L-Glutamate (R01090, EC 2.6.1.42). Catalysed by branched-chain amino acid aminotransferase: 131218828, 131228976.
* Butanoyl-CoA <=> Crotonoyl-CoA. Butanoyl-CoA + FAD <=> FADH2 + Crotonoyl-CoA (R01175, EC 1.3.3.6, 1.3.8.7). Catalysed by acyl-CoA oxidase: 131223602, 131241107, 131242241, 131248230; acyl-CoA dehydrogenase: 131224781.
* L-Asparagine <=> 3-Cyano-L-alanine. L-Asparagine <=> 3-Cyano-L-alanine + H2O (R01267, EC 3.5.5.4, 4.2.1.65). Catalysed by beta-cyano-L-alanine hydratase/nitrilase: 131234726, 131234737, 131234868, 131234887.
* Phenyllactate <=> Phenylpyruvate. Phenyllactate + NAD+ <=> Phenylpyruvate + NADH + H+ (R01370, EC 1.1.1.237). Catalysed by hydroxyphenylpyruvate reductase: 131249106.
* Phenyllactate <=> Phenylpyruvate. Phenyllactate + NADP+ <=> Phenylpyruvate + NADPH + H+ (R01371, EC 1.1.1.237). Catalysed by hydroxyphenylpyruvate reductase: 131249106.
* alpha-D-Glucose <=> beta-D-Glucose (R01602, EC 5.1.3.3). Catalysed by aldose 1-epimerase: 131227258, 131231885, 131242150, 131251412.
* beta-D-Glucose <=> beta-D-Glucose 6-phosphate. ATP + beta-D-Glucose <=> ADP + beta-D-Glucose 6-phosphate (R01600, EC 2.7.1.1). Catalysed by hexokinase: 131218253, 131222919, 131243465, 131250837, 131258238.
* alpha-D-Glucose <=> alpha-D-Glucose 6-phosphate. ATP + alpha-D-Glucose <=> ADP + alpha-D-Glucose 6-phosphate (R01786, EC 2.7.1.1). Catalysed by hexokinase: 131218253, 131222919, 131243465, 131250837, 131258238.
* (S)-3-Hydroxybutanoyl-CoA <=> Acetoacetyl-CoA. (S)-3-Hydroxybutanoyl-CoA + NAD+ <=> Acetoacetyl-CoA + NADH + H+ (R01975, EC 1.1.1.35). Catalysed by enoyl-CoA hydratase/3-hydroxyacyl-CoA dehydrogenase: 131225562, 131225563, 131231197, 131257096.
* 2-Hexaprenyl-3-methyl-5-hydroxy-6-methoxy-1,4-benzoquinone <=> Ubiquinone-6. 2-Hexaprenyl-3-methyl-5-hydroxy-6-methoxy-1,4-benzoquinone + S-Adenosyl-L-methionine <=> Ubiquinone-6 + S-Adenosyl-L-homocysteine (R02175, EC 2.1.1.64). Catalysed by polyprenyldihydroxybenzoate methyltransferase / 3-demethylubiquinol 3-O-methyltransferase: 131245489.
* N-Acetylornithine <=> N-Acetyl-L-glutamate 5-semialdehyde. N-Acetylornithine + 2-Oxoglutarate <=> N-Acetyl-L-glutamate 5-semialdehyde + L-Glutamate (R02283, EC 2.6.1.11). Catalysed by acetylornithine aminotransferase: 131226678.
* Cinnamaldehyde <=> Cinnamoyl-CoA. Cinnamaldehyde + CoA + NADP+ <=> Cinnamoyl-CoA + NADPH + H+ (R02506, EC 1.2.1.44). Catalysed by cinnamoyl-CoA reductase: 131216986, 131222518, 131222520.
* (+)-Neomenthol <=> (-)-Menthone. (+)-Neomenthol + NADP+ <=> (-)-Menthone + NADPH + H+ (R02548, EC 1.1.1.208). Catalysed by (+)-neomenthol dehydrogenase: 131230839, 131230892, 131251118.
* Prunasin <=> Mandelonitrile. Prunasin + H2O <=> Mandelonitrile + D-Glucose (R02558, EC 3.2.1.21). Catalysed by beta-glucosidase: 131219302, 131220440, 131221704, 131222429, 131222430, 131222432, 131222434, 131222435, 131222436, 131222443, 131222945, 131231548, 131231549, 131231550, 131231552, 131236083, 131236193, 131239200, 131239969, 131239972, 131240220; beta-glucosidase: 131227341, 131232769, 131249175, 131249178, 131252629; beta-glucosidase: 131218417, 131225356, 131225951, 131226697, 131226698, 131226701, 131227091, 131227094, 131227952, 131229484, 131234835, 131237677, 131239480, 131240448, 131240449, 131240450, 131240451, 131240452, 131240456, 131240457.
* Long-chain acyl-CoA <=> Wax ester (R09474, EC 2.3.1.20). Catalysed by diacylglycerol/phytol O-acyltransferase: 131224849.
* Long-chain alcohol <=> Wax ester. Long-chain acyl-CoA + Long-chain alcohol <=> CoA + Wax ester (R13459, EC 2.3.1.75). Catalysed by long-chain-alcohol O-fatty-acyltransferase: 131219566.
* Tropine <=> Tropinone. Tropine + NADP+ <=> Tropinone + NADPH + H+ (R02832, EC 1.1.1.206). Catalysed by tropinone reductase I: 131242876, 131242925, 131242941, 131242952, 131242961, 131242979, 131243820, 131255490, 131258208, 131258209.
* Prunasin <=> Amygdalin. Prunasin + D-Glucose <=> Amygdalin + H2O (R02985, EC 3.2.1.117, 3.2.1.21). Catalysed by beta-glucosidase: 131219302, 131220440, 131221704, 131222429, 131222430, 131222432, 131222434, 131222435, 131222436, 131222443, 131222945, 131231548, 131231549, 131231550, 131231552, 131236083, 131236193, 131239200, 131239969, 131239972, 131240220; beta-glucosidase: 131227341, 131232769, 131249175, 131249178, 131252629; beta-glucosidase: 131218417, 131225356, 131225951, 131226697, 131226698, 131226701, 131227091, 131227094, 131227952, 131229484, 131234835, 131237677, 131239480, 131240448, 131240449, 131240450, 131240451, 131240452, 131240456, 131240457; amygdalin beta-glucosidase: 131223079.
* (S)-3-Hydroxybutanoyl-CoA <=> Crotonoyl-CoA. (S)-3-Hydroxybutanoyl-CoA <=> Crotonoyl-CoA + H2O (R03026, EC 4.2.1.17). Catalysed by enoyl-CoA hydratase: 131230333; enoyl-CoA hydratase/3-hydroxyacyl-CoA dehydrogenase: 131225562, 131225563, 131231197, 131257096.
* (S)-2-Methylbutanoyl-CoA <=> 2-Methylbut-2-enoyl-CoA. (S)-2-Methylbutanoyl-CoA + Acceptor <=> 2-Methylbut-2-enoyl-CoA + Reduced acceptor (R03172, EC 1.3.8.7). Catalysed by acyl-CoA dehydrogenase: 131224781.
* Links (S)-2-Methylbutanoyl-CoA and CoA. (S)-2-Methylbutanoyl-CoA + Enzyme N6-(dihydrolipoyl)lysine <=> CoA + [Dihydrolipoyllysine-residue (2-methylpropanoyl)transferase] S-(2-methylbutanoyl)dihydrolipoyllysine (R03174, EC 2.3.1.168). Catalysed by 2-oxoisovalerate dehydrogenase E2 component (dihydrolipoyl transacylase): 131230657.
* (R)-3-(4-Hydroxyphenyl)lactate <=> 3-(4-Hydroxyphenyl)pyruvate. (R)-3-(4-Hydroxyphenyl)lactate + NAD+ <=> 3-(4-Hydroxyphenyl)pyruvate + NADH + H+ (R03337, EC 1.1.1.237). Catalysed by hydroxyphenylpyruvate reductase: 131249106.
* (R)-3-(4-Hydroxyphenyl)lactate <=> 3-(4-Hydroxyphenyl)pyruvate. (R)-3-(4-Hydroxyphenyl)lactate + NADP+ <=> 3-(4-Hydroxyphenyl)pyruvate + NADPH + H+ (R03339, EC 1.1.1.237). Catalysed by hydroxyphenylpyruvate reductase: 131249106.
* Lathosterol <=> 5alpha-Cholest-8-en-3beta-ol (R03353, EC 5.3.3.5). Catalysed by cholestenol Delta-isomerase: 131241364.
* (3Z)-Phytochromobilin <=> Biliverdin. (3Z)-Phytochromobilin + 2 Oxidized ferredoxin <=> Biliverdin + 2 Reduced ferredoxin (R03678, EC 1.3.7.4). Catalysed by phytochromobilin:ferredoxin oxidoreductase: 131226777.
* 5-Phosphoribosylamine <=> 5'-Phosphoribosylglycinamide. ATP + 5-Phosphoribosylamine + Glycine <=> ADP + Orthophosphate + 5'-Phosphoribosylglycinamide (R04144, EC 6.3.4.13). Catalysed by phosphoribosylamine---glycine ligase: 131222387, 131235982, 131244090.
* 5'-Phosphoribosylglycinamide <=> 5'-Phosphoribosyl-N-formylglycinamide. 10-Formyltetrahydrofolate + 5'-Phosphoribosylglycinamide <=> Tetrahydrofolate + 5'-Phosphoribosyl-N-formylglycinamide (R04325, EC 2.1.2.2). Catalysed by phosphoribosylglycinamide formyltransferase: 131219586.
* 5'-Phosphoribosyl-N-formylglycinamide <=> 2-(Formamido)-N1-(5'-phosphoribosyl)acetamidine. ATP + 5'-Phosphoribosyl-N-formylglycinamide + L-Glutamine + H2O <=> ADP + Orthophosphate + 2-(Formamido)-N1-(5'-phosphoribosyl)acetamidine + L-Glutamate (R04463, EC 6.3.5.3). Catalysed by phosphoribosylformylglycinamidine synthase: 131243641, 131252960.
* 2-(Formamido)-N1-(5'-phosphoribosyl)acetamidine <=> Aminoimidazole ribotide. ATP + 2-(Formamido)-N1-(5'-phosphoribosyl)acetamidine <=> ADP + Orthophosphate + Aminoimidazole ribotide (R04208, EC 6.3.3.1). Catalysed by phosphoribosylformylglycinamidine cyclo-ligase: 131230907.
* 1-(5-Phospho-D-ribosyl)-5-amino-4-imidazolecarboxylate <=> Aminoimidazole ribotide. 1-(5-Phospho-D-ribosyl)-5-amino-4-imidazolecarboxylate <=> Aminoimidazole ribotide + CO2 (R04209, EC 4.1.1.21). Catalysed by phosphoribosylaminoimidazole carboxylase: 131251449.
* 1-(5-Phospho-D-ribosyl)-5-amino-4-imidazolecarboxylate <=> 1-(5'-Phosphoribosyl)-5-amino-4-(N-succinocarboxamide)-imidazole. ATP + 1-(5-Phospho-D-ribosyl)-5-amino-4-imidazolecarboxylate + L-Aspartate <=> ADP + Orthophosphate + 1-(5'-Phosphoribosyl)-5-amino-4-(N-succinocarboxamide)-imidazole (R04591, EC 6.3.2.6). Catalysed by phosphoribosylaminoimidazole-succinocarboxamide synthase: 131242394.
* 1-(5'-Phosphoribosyl)-5-amino-4-(N-succinocarboxamide)-imidazole <=> 1-(5'-Phosphoribosyl)-5-amino-4-imidazolecarboxamide. 1-(5'-Phosphoribosyl)-5-amino-4-(N-succinocarboxamide)-imidazole <=> Fumarate + 1-(5'-Phosphoribosyl)-5-amino-4-imidazolecarboxamide (R04559, EC 4.3.2.2). Catalysed by adenylosuccinate lyase: 131234699.
* 1-(5'-Phosphoribosyl)-5-amino-4-imidazolecarboxamide <=> 1-(5'-Phosphoribosyl)-5-formamido-4-imidazolecarboxamide. 10-Formyltetrahydrofolate + 1-(5'-Phosphoribosyl)-5-amino-4-imidazolecarboxamide <=> Tetrahydrofolate + 1-(5'-Phosphoribosyl)-5-formamido-4-imidazolecarboxamide (R04560, EC 2.1.2.3). Catalysed by phosphoribosylaminoimidazolecarboxamide formyltransferase / IMP cyclohydrolase: 131253193.
* (2S,3S)-3-Hydroxy-2-methylbutanoyl-CoA <=> 2-Methylbut-2-enoyl-CoA. (2S,3S)-3-Hydroxy-2-methylbutanoyl-CoA <=> 2-Methylbut-2-enoyl-CoA + H2O (R04204, EC 4.2.1.17). Catalysed by enoyl-CoA hydratase: 131230333.
* (-)-Jasmonic acid <=> Methyl jasmonate. S-Adenosyl-L-methionine + (-)-Jasmonic acid <=> S-Adenosyl-L-homocysteine + Methyl jasmonate (R05759, EC 2.1.1.141). Catalysed by jasmonate O-methyltransferase: 131237938.
* Divinyl chlorophyllide a <=> Chlorophyllide. Divinyl chlorophyllide a + NADPH + H+ <=> Chlorophyllide + NADP+ (R06272, EC 1.3.1.75). Catalysed by divinyl chlorophyllide a 8-vinyl-reductase: 131231665.
* Chlorophyllide <=> Protochlorophyllide. Chlorophyllide + NADP+ <=> Protochlorophyllide + NADPH + H+ (R03845, EC 1.3.1.33). Catalysed by protochlorophyllide reductase: 131226257, 131230761.
* Protochlorophyllide <=> Divinylprotochlorophyllide. Divinylprotochlorophyllide + NADPH + H+ <=> Protochlorophyllide + NADP+ (R06896, EC 1.3.1.75). Catalysed by divinyl chlorophyllide a 8-vinyl-reductase: 131231665.
* Chlorophyllide <=> Chlorophyll a. Chlorophyll a + H2O <=> Chlorophyllide + Phytol (R05618, EC 3.1.1.14). Catalysed by chlorophyllase: 131249378, 131249379, 131249381, 131249382.
* Chlorophyll a <=> Pheophytin a. Chlorophyll a + 2 H+ <=> Pheophytin a + Magnesium cation (R08584, EC 4.99.1.10). Catalysed by magnesium dechelatase: 131233398, 131236561, 131249054.
* Chlorophyllide <=> Chlorophyll a. Chlorophyllide + Phytyl diphosphate <=> Chlorophyll a + Diphosphate (R06284, EC 2.5.1.62). Catalysed by chlorophyll/bacteriochlorophyll a synthase: 131253337.
* Chlorophyllide <=> 7(1)-Hydroxychlorophyllide a. Chlorophyllide + Oxygen + NADPH + H+ <=> 7(1)-Hydroxychlorophyllide a + H2O + NADP+ (R08203, EC 1.14.13.122). Catalysed by chlorophyllide a oxygenase: 131234420.
* 7(1)-Hydroxychlorophyllide a <=> Chlorophyllide b. 7(1)-Hydroxychlorophyllide a + Oxygen + NADPH + H+ <=> Chlorophyllide b + 2 H2O + NADP+ (R08204, EC 1.14.13.122). Catalysed by chlorophyllide a oxygenase: 131234420.
* Chlorophyllide b <=> Chlorophyll b. Chlorophyllide b + Phytyl diphosphate <=> Chlorophyll b + Diphosphate (R09067, EC 2.5.1.62). Catalysed by chlorophyll/bacteriochlorophyll a synthase: 131253337.
* Chlorophyll b <=> 7(1)-Hydroxychlorophyll a. 7(1)-Hydroxychlorophyll a + NAD+ <=> Chlorophyll b + NADH + H+ (R09069, EC 1.1.1.294). Catalysed by chlorophyll(ide) b reductase: 131249207, 131256754.
* 7(1)-Hydroxychlorophyll a <=> Chlorophyll a. 7(1)-Hydroxychlorophyll a + 2 Reduced ferredoxin + 2 H+ <=> Chlorophyll a + 2 Oxidized ferredoxin + H2O (R09071, EC 1.17.7.2). Catalysed by 7-hydroxymethyl chlorophyll a reductase: 131240663.
* Chlorophyll b <=> 7(1)-Hydroxychlorophyll a. 7(1)-Hydroxychlorophyll a + NADP+ <=> Chlorophyll b + NADPH + H+ (R09070, EC 1.1.1.294). Catalysed by chlorophyll(ide) b reductase: 131249207, 131256754.
* Chlorophyllide b <=> Chlorophyll b. Chlorophyll b + H2O <=> Chlorophyllide b + Phytol (R09068, EC 3.1.1.14). Catalysed by chlorophyllase: 131249378, 131249379, 131249381, 131249382.
* 7(1)-Hydroxychlorophyllide a <=> Chlorophyllide b. 7(1)-Hydroxychlorophyllide a + NAD+ <=> Chlorophyllide b + NADH + H+ (R08914, EC 1.1.1.294). Catalysed by chlorophyll(ide) b reductase: 131249207, 131256754.
* 7(1)-Hydroxychlorophyllide a <=> Chlorophyllide b. 7(1)-Hydroxychlorophyllide a + NADP+ <=> Chlorophyllide b + NADPH + H+ (R08915, EC 1.1.1.294). Catalysed by chlorophyll(ide) b reductase: 131249207, 131256754.
* Chlorophyllide <=> Pheophorbide a. Chlorophyllide + 2 H+ <=> Pheophorbide a + Magnesium cation (R09033, EC 4.99.1.10). Catalysed by magnesium dechelatase: 131233398, 131236561, 131249054.
* Pheophorbide a <=> Red chlorophyll catabolite. Pheophorbide a + 2 Reduced ferredoxin + 2 H+ + Oxygen <=> Red chlorophyll catabolite + 2 Oxidized ferredoxin (R08921, EC 1.14.15.17). Catalysed by pheophorbide a oxygenase: 131225496.
* Bacteriochlorophyllide a <=> Geranylgeranyl bacteriochlorophyllide a. Geranylgeranyl diphosphate + Bacteriochlorophyllide a <=> Geranylgeranyl bacteriochlorophyllide a + Diphosphate (R11514, EC 2.5.1.133). Catalysed by chlorophyll/bacteriochlorophyll a synthase: 131253337.
* Divinyl chlorophyllide a <=> Divinylprotochlorophyllide. Divinyl chlorophyllide a + NADP+ <=> Divinylprotochlorophyllide + NADPH + H+ (R06286, EC 1.3.1.33). Catalysed by protochlorophyllide reductase: 131226257, 131230761.
* (-)-Epiafzelechin <=> Pelargonidin. (-)-Epiafzelechin + 2 NADP+ <=> Pelargonidin + 2 NADPH + H+ (R06541, EC 1.3.1.77). Catalysed by anthocyanidin reductase: 131221638, 131221640, 131221641, 131221642, 131221643, 131221645, 131221647, 131221650, 131221651, 131221652, 131236075, 131237805.
* (-)-Epicatechin <=> Cyanidin. (-)-Epicatechin + 2 NADP+ <=> Cyanidin + 2 NADPH + H+ (R06542, EC 1.3.1.77). Catalysed by anthocyanidin reductase: 131221638, 131221640, 131221641, 131221642, 131221643, 131221645, 131221647, 131221650, 131221651, 131221652, 131236075, 131237805.
* Cyanidin <=> Leucocyanidin. Cyanidin + Succinate + CO2 + 2 H2O <=> Leucocyanidin + 2-Oxoglutarate + Oxygen + H+ (R05036, EC 1.14.20.4). Catalysed by anthocyanidin synthase: 131223565.
* Leucocyanidin <=> Taxifolin. Leucocyanidin + NADP+ <=> Taxifolin + NADPH + H+ (R03636, EC 1.1.1.219). Catalysed by bifunctional dihydroflavonol 4-reductase/flavanone 4-reductase: 131235256.
* Leucocyanidin <=> Taxifolin. Leucocyanidin + 2-Oxoglutarate + Oxygen <=> Taxifolin + Succinate + CO2 + H2O (R05723, EC 1.14.20.4). Catalysed by anthocyanidin synthase: 131223565.
* Leucocyanidin <=> (+)-Catechin. Leucocyanidin + NADPH + H+ <=> (+)-Catechin + NADP+ + H2O (R06532, EC 1.17.1.3). Catalysed by leucoanthocyanidin reductase: 131226926, 131251422.
* Cyanidin <=> Cyanidin 3-O-glucoside. Cyanidin + UDP-glucose <=> Cyanidin 3-O-glucoside + UDP (R06535, EC 2.4.1.115). Catalysed by anthocyanidin 3-O-glucosyltransferase: 131256332.
* (-)-Epigallocatechin <=> Delphinidin. (-)-Epigallocatechin + 2 NADP+ <=> Delphinidin + 2 NADPH + H+ (R06543, EC 1.3.1.77). Catalysed by anthocyanidin reductase: 131221638, 131221640, 131221641, 131221642, 131221643, 131221645, 131221647, 131221650, 131221651, 131221652, 131236075, 131237805.
* Delphinidin <=> Leucodelphinidin. Delphinidin + Succinate + CO2 + 2 H2O <=> Leucodelphinidin + 2-Oxoglutarate + Oxygen + H+ (R05037, EC 1.14.20.4). Catalysed by anthocyanidin synthase: 131223565.
* Leucodelphinidin <=> Dihydromyricetin. Leucodelphinidin + NADP+ <=> Dihydromyricetin + NADPH + H+ (R05038, EC 1.1.1.219). Catalysed by bifunctional dihydroflavonol 4-reductase/flavanone 4-reductase: 131235256.
* Leucodelphinidin <=> (+)-Gallocatechin. Leucodelphinidin + NADPH + H+ <=> (+)-Gallocatechin + NADP+ + H2O (R06533, EC 1.17.1.3). Catalysed by leucoanthocyanidin reductase: 131226926, 131251422.
* Delphinidin <=> Delphinidin 3-O-glucoside. Delphinidin + UDP-glucose <=> Delphinidin 3-O-glucoside + UDP (R06536, EC 2.4.1.115). Catalysed by anthocyanidin 3-O-glucosyltransferase: 131256332.
* Lathosterol <=> 7-Dehydrocholesterol. Lathosterol + 2 Ferrocytochrome b5 + Oxygen + 2 H+ <=> 7-Dehydrocholesterol + 2 Ferricytochrome b5 + 2 H2O (R07215, EC 1.14.19.20). Catalysed by Delta7-sterol 5-desaturase: 131237618.
* 1,7-Dimethylxanthine <=> 1,7-Dimethyluric acid. 1,7-Dimethylxanthine + Oxygen + H2O <=> 1,7-Dimethyluric acid + Hydrogen peroxide (R07977, EC 1.17.3.2). Catalysed by xanthine dehydrogenase/oxidase: 131221098, 131245742.
* Primary fluorescent chlorophyll catabolite <=> Red chlorophyll catabolite. Primary fluorescent chlorophyll catabolite + 2 Oxidized ferredoxin <=> Red chlorophyll catabolite + 2 Reduced ferredoxin + 2 H+ (R09032, EC 1.3.7.12). Catalysed by red chlorophyll catabolite reductase: 131242617.
* Long-chain aldehyde <=> Alkane. Long-chain aldehyde <=> Alkane + CO (R09466, EC 4.1.99.5). Catalysed by aldehyde decarbonylase: 131227730, 131227786, 131227813, 131227832, 131227913, 131240521, 131245798.
* (2E,6E)-Farnesol <=> trans,trans-Farnesyl phosphate. (2E,6E)-Farnesol + CTP <=> trans,trans-Farnesyl phosphate + CDP (R09849, EC 2.7.1.216). Catalysed by farnesol kinase: 131253393.
* (+)-Secoisolariciresinol <=> (-)-Lariciresinol. (+)-Secoisolariciresinol + NADP+ <=> (-)-Lariciresinol + NADPH + H+ (R10228, EC 1.23.1.4). Catalysed by pinoresinol/lariciresinol reductase: 131218405, 131233580, 131247951, 131247952, 131247953, 131247954, 131249377, 131249385, 131249392, 131249402, 131249409.
* (-)-Lariciresinol <=> (-)-Pinoresinol. (-)-Lariciresinol + NADP+ <=> (-)-Pinoresinol + NADPH + H+ (R10227, EC 1.23.1.3). Catalysed by pinoresinol/lariciresinol reductase: 131218405, 131233580, 131247951, 131247952, 131247953, 131247954, 131249377, 131249385, 131249392, 131249402, 131249409.
* (2E,6E)-Farnesol <=> 2-trans,6-trans-Farnesal. (2E,6E)-Farnesol + NAD+ <=> 2-trans,6-trans-Farnesal + NADH + H+ (R10412, EC 1.1.1.354). Catalysed by NAD+-dependent farnesol dehydrogenase: 131236061.
* Very-long-chain (3R)-3-hydroxyacyl-CoA <=> Very-long-chain 3-oxoacyl-CoA. Very-long-chain (3R)-3-hydroxyacyl-CoA + NADP+ <=> Very-long-chain 3-oxoacyl-CoA + NADPH + H+ (R10826, EC 1.1.1.330). Catalysed by 17beta-estradiol 17-dehydrogenase / very-long-chain 3-oxoacyl-CoA reductase: 131240111, 131246210, 131246211, 131246213.
* Very-long-chain (3R)-3-hydroxyacyl-CoA <=> Very-long-chain trans-2,3-dehydroacyl-CoA. Very-long-chain (3R)-3-hydroxyacyl-CoA <=> Very-long-chain trans-2,3-dehydroacyl-CoA + H2O (R10827, EC 4.2.1.134). Catalysed by very-long-chain (3R)-3-hydroxyacyl-CoA dehydratase: 131229759, 131243611.
* Very-long-chain trans-2,3-dehydroacyl-CoA <=> Very-long-chain acyl-CoA. Very-long-chain acyl-CoA + NADP+ <=> Very-long-chain trans-2,3-dehydroacyl-CoA + NADPH + H+ (R10828, EC 1.3.1.93). Catalysed by very-long-chain enoyl-CoA reductase: 131243705.
* Bacteriochlorophyll a <=> Geranylgeranyl bacteriochlorophyllide a. Bacteriochlorophyll a + 3 NADP+ <=> Geranylgeranyl bacteriochlorophyllide a + 3 NADPH + 3 H+ (R11226, EC 1.3.1.111). Catalysed by geranylgeranyl diphosphate/geranylgeranyl-bacteriochlorophyllide a reductase: 131226795, 131242072.
* Norbelladine <=> 4'-O-Methylnorbelladine. Norbelladine + S-Adenosyl-L-methionine <=> 4'-O-Methylnorbelladine + S-Adenosyl-L-homocysteine (R08437, EC 2.1.1.336). Catalysed by norbelladine O-methyltransferase: 131239507, 131239508, 131239510, 131239511.
* Dihydro-4-coumaroyl-CoA <=> Phloretin. Dihydro-4-coumaroyl-CoA + 3 Malonyl-CoA <=> Phloretin + 4 CoA + 3 CO2 (R12117, EC 2.3.1.74). Catalysed by chalcone synthase: 131223907, 131223908, 131240656, 131245716, 131246567, 131246568, 131246573, 131246583, 131246586, 131246587, 131253054, 131253062, 131253070.
* 9-Hydroxy-12-oxo-10(E),15(Z)-octadecadienoic acid <=> 9-Hydroxy-12-oxo-15(Z)-octadecenoic acid. 9-Hydroxy-12-oxo-10(E),15(Z)-octadecadienoic acid + NADPH + H+ <=> 9-Hydroxy-12-oxo-15(Z)-octadecenoic acid + NADP+ (R12141, EC 1.3.1.-). Catalysed by chloroplastic oxoene reductase: 131239615, 131239616.
* Links (11R)-Carlactonoic acid and (11R)-Methyl carlactonoate. (11R)-Carlactonoic acid + S-Adenosyl-L-methionine <=> (11R)-Methyl carlactonoate + S-Adenosyl-L-homocysteine (R13561, EC 2.1.1.-). Catalysed by carlactonoate methyltransferase: 131237939.
* UDP-glucose <=> D-Glucose 1-phosphate. UDP-glucose + H2O <=> UMP + D-Glucose 1-phosphate (R00287, EC 3.6.1.9). Catalysed by ectonucleotide pyrophosphatase/phosphodiesterase family member 1/3: 131218642.
* UDP-glucose <=> D-Glucose 1-phosphate. UTP + D-Glucose 1-phosphate <=> Diphosphate + UDP-glucose (R00289, EC 2.7.7.64, 2.7.7.9). Catalysed by UTP--glucose-1-phosphate uridylyltransferase: 131236965, 131243097; UDP-sugar pyrophosphorylase: 131221063, 131226735.
* UDP-glucose <=> Amylose. UDP-glucose + Amylose <=> UDP + Amylose (R00292, EC 2.4.1.242). Catalysed by granule-bound starch synthase: 131232689, 131248647.
* D-Fructose <=> D-Fructose 6-phosphate. ATP + D-Fructose <=> ADP + D-Fructose 6-phosphate (R00760, EC 2.7.1.1, 2.7.1.4). Catalysed by hexokinase: 131218253, 131222919, 131243465, 131250837, 131258238; fructokinase: 131233024, 131236666, 131236667, 131240127, 131249071, 131251463.
* UDP-glucose <=> Sucrose 6'-phosphate. UDP-glucose + D-Fructose 6-phosphate <=> UDP + Sucrose 6'-phosphate (R00766, EC 2.4.1.14). Catalysed by sucrose-phosphate synthase: 131236690, 131239549, 131246847, 131255380.
* Sucrose 6'-phosphate <=> Sucrose. Sucrose 6'-phosphate + H2O <=> Sucrose + Orthophosphate (R00805, EC 3.1.3.24). Catalysed by sucrose-6-phosphatase: 131234040.
* Sucrose <=> D-Fructose. Sucrose + H2O <=> D-Fructose + D-Glucose (R00801, EC 3.2.1.20, 3.2.1.26). Catalysed by alpha-glucosidase: 131245391, 131245416; beta-fructofuranosidase: 131232614, 131234822, 131234823, 131234824, 131248338.
* Sucrose <=> UDP-glucose. UDP-glucose + D-Fructose <=> UDP + Sucrose (R00806, EC 2.4.1.13). Catalysed by sucrose synthase: 131228225, 131230255, 131236949, 131243083, 131251790.
* UDP-glucose <=> alpha,alpha'-Trehalose 6-phosphate. UDP-glucose + alpha-D-Glucose 6-phosphate <=> UDP + alpha,alpha'-Trehalose 6-phosphate (R02737, EC 2.4.1.15). Catalysed by trehalose 6-phosphate synthase/phosphatase: 131217112, 131235637, 131239109, 131240949, 131245433, 131248006, 131251585, 131255552.
* alpha,alpha'-Trehalose 6-phosphate <=> alpha,alpha-Trehalose. alpha,alpha'-Trehalose 6-phosphate + H2O <=> alpha,alpha-Trehalose + Orthophosphate (R02778, EC 3.1.3.12). Catalysed by trehalose 6-phosphate phosphatase: 131229361, 131233113, 131233406, 131241245, 131242256, 131248336; trehalose 6-phosphate synthase/phosphatase: 131217112, 131235637, 131239109, 131240949, 131245433, 131248006, 131251585, 131255552.
* Links UDP-glucose and UDP-6-sulfoquinovose. UDP-glucose + Sulfite <=> UDP-6-sulfoquinovose + H2O (R05775, EC 3.13.1.1). Catalysed by UDP-sulfoquinovose synthase: 131228990.
* (S)-3-Methyl-2-oxopentanoic acid + Enzyme N6-(lipoyl)lysine <=> [Dihydrolipoyllysine-residue (2-methylpropanoyl)transferase] S-(2-methylbutanoyl)dihydrolipoyllysine + CO2 (R04225, EC 1.2.4.4). Catalysed by 2-oxoisovalerate dehydrogenase E1 component subunit alpha: 131242633; 2-oxoisovalerate dehydrogenase E1 component subunit beta: 131249256, 131249257.
* Prephytoene diphosphate <=> all-trans-Phytoene + Diphosphate (R07270, EC 2.5.1.32). Catalysed by 15-cis-phytoene synthase: 131236946.
* Episterol + 2 Ferrocytochrome b5 + Oxygen + 2 H+ <=> 5,7,24(28)-Ergostatrienol + 2 Ferricytochrome b5 + 2 H2O (R07505). Catalysed by Delta7-sterol 5-desaturase: 131237618.
* Enzyme N6-(dihydrolipoyl)lysine + NAD+ <=> Enzyme N6-(lipoyl)lysine + NADH + H+ (R07618, EC 1.8.1.4). Catalysed by dihydrolipoyl dehydrogenase: 131224778, 131225910, 131230859.

## Other genes on the map
* 131226167: pyruvate, phosphate dikinase 2 isoform X1 [K01006; EC 2.7.9.1]
* 131241066: pyruvate decarboxylase 1 [K01568; EC 4.1.1.1]
* 131253363: pyruvate decarboxylase 1 [K01568; EC 4.1.1.1]
* 131235580: N-carbamoylputrescine amidase isoform X1 [K12251; EC 3.5.1.53]
* 131223250: cytochrome P450 734A1-like [K15639; EC 1.14.-.-]
* 131255789: cytochrome P450 734A1-like [K15639; EC 1.14.-.-]
* 131222766: cytochrome P450 711A1 [K20771; EC 1.14.-.-]
* 131218713: gamma-glutamyl peptidase 5-like [K22314; EC 3.4.19.16]
* 131229409: gamma-glutamyl peptidase 5-like [K22314; EC 3.4.19.16]
* 131256889: gamma-glutamyl peptidase 3-like [K22314; EC 3.4.19.16]

## Modules complete in this genome
* Lysine biosynthesis, DAP aminotransferase pathway, aspartate => lysine (M00527)
* Tocopherol/tocotorienol biosynthesis, homogentisate + phytyl/geranylgeranyl-PP => tocopherol/tocotorienol (M00112)
* Jasmonic acid biosynthesis (M00113)
* Valine/isoleucine biosynthesis, pyruvate => valine / 2-oxobutanoate => isoleucine (M00019)
* Cysteine biosynthesis, serine => cysteine (M00021)
* Shikimate pathway, phosphoenolpyruvate + erythrose-4P => chorismate (M00022)
* Tryptophan biosynthesis, chorismate => tryptophan (M00023)
* Riboflavin biosynthesis, plants and bacteria, GTP => riboflavin/FMN/FAD (M00125)
* Ethylene biosynthesis, methionine => ethylene (M00368)
* C10-C20 isoprenoid biosynthesis, bacteria (M00364)
* C10-C20 isoprenoid biosynthesis, plants (M00366)
* Histidine biosynthesis, PRPP => histidine (M00026)
* Tyrosine biosynthesis, chorismate => arogenate => tyrosine (M00040)
* Flavanone biosynthesis, phenylalanine => naringenin (M00137)
* Flavonoid biosynthesis, naringenin => pelargonidin (M00138)
* Monolignol biosynthesis, phenylalanine/tyrosine => monolignol (M00039)
* Castasterone biosynthesis, plants, campesterol => castasterone (M00371)
* Glyoxylate cycle (M00012)
* Abscisic acid biosynthesis, plants, 9'-cis-neoxanthin/9-cis-violaxanthin => abscisic acid (M00372)
* Ascorbate biosynthesis, plants, fructose-6P => ascorbate (M00114)
* Threonine biosynthesis, aspartate => homoserine => threonine (M00018)
* Heme biosynthesis, plants and bacteria, glutamate => heme (M00121)
* C5 isoprenoid biosynthesis, mevalonate pathway (M00095)
* C5 isoprenoid biosynthesis, non-mevalonate pathway (M00096)
* Photorespiration (M00532)
* Leucine biosynthesis, 2-oxoisovalerate => 2-oxoisocaproate (M00432)
* Phenylalanine biosynthesis, chorismate => arogenate => phenylalanine (M00910)
* Gibberellin A12 biosynthesis, plants, GAPP => GA12 (M00927)
* Flavanone biosynthesis, p-coumaroyl-CoA => liquiritigenin (M00940)
* Phytosterol biosynthesis, squalene 2,3-epoxide => campesterol/sitosterol (M00917)
* Phylloquinone biosynthesis, chorismate (+ phytyl-PP) => phylloquinol (M00932)
* Gibberellin A4/A1 biosynthesis, plants, GA12/GA53 => GA4/GA1 (M00928)
* Lutein biosynthesis, plants, lycopene => lutein (M01040)
* Xanthophyll cycle (M01046)
* Zeaxanthin biosynthesis, lycopene => beta-carotene => zeaxanthin (M01045)
